Transport, periplasmatic in Escherichia coli O157 H7 str EC4115 (part 3 of 6)
Subsystem of AGORA2 Escherichia coli O157 H7 str EC4115, a genome-scale metabolic model of Escherichia coli O157 H7 str EC4115, version 2.01. It holds 1139 reactions.

372. Crotonobetaine transport, periplasmatic (CTBTtpp)
   crotonobetaine [cytosol] -> crotonobetaine [periplasm]

373. Cu2+ diffusion extracellular to periplasm (CU2tex)
   Cu2+ [extracellular space] <-> Cu2+ [periplasm]

374. Copper transport via ABC system, periplasmatic (Cuabcpp)
   ATP [cytosol] + Cu2+ [periplasm] + H2O [cytosol] -> ADP [cytosol] + Cu2+ [cytosol] + H+ [cytosol] + phosphate [cytosol]

375. Copper export via ATPase, periplasmatic (Cut1pp)
   ATP [cytosol] + Cu2+ [cytosol] + H2O [cytosol] -> ADP [cytosol] + Cu2+ [periplasm] + H+ [cytosol] + phosphate [cytosol]

376. cerivastatin-M1-glucuronide diffusion extracellular to periplasm (CVM1GLUCtex)
   cerivastatin-M1-glucuronide [extracellular space] <-> cerivastatin-M1-glucuronide [periplasm]

377. Glucuronate transport in via proton symport cerivastatin-M1-glucuronide, periplasmatic (CVM1GLUCt2pp)
   cerivastatin-M1-glucuronide [periplasm] + H+ [periplasm] -> cerivastatin-M1-glucuronide [cytosol] + H+ [cytosol]

378. cerivastatin-M23-glucuronide diffusion extracellular to periplasm (CVM23GLUCtex)
   cerivastatin-M23-glucuronide [extracellular space] <-> cerivastatin-M23-glucuronide [periplasm]

379. Glucuronate transport in via proton symport cerivastatin-M23-glucuronide, periplasmatic (CVM23GLUCt2pp)
   cerivastatin-M23-glucuronide [periplasm] + H+ [periplasm] -> cerivastatin-M23-glucuronide [cytosol] + H+ [cytosol]

380. Cyanate diffusion extracellular to periplasm (CYNTtex)
   Cyanate [extracellular space] <-> Cyanate [periplasm]

381. Cyanate transport via proton symport, periplasmatic (CYNTt2pp)
   Cyanate [periplasm] + H+ [periplasm] -> Cyanate [cytosol] + H+ [cytosol]

382. Cytidine diffusion extracellular to periplasm (CYTDtex)
   Cytidine [extracellular space] <-> Cytidine [periplasm]

383. cytidine transport in via proton symport, periplasmatic (CYTDt2pp)
   Cytidine [periplasm] + H+ [periplasm] -> Cytidine [cytosol] + H+ [cytosol]

384. Cytidine Transport in via Sodium Symport, periplasmatic (CYTDt4pp)
   Cytidine [periplasm] + Sodium [periplasm] -> Cytidine [cytosol] + Sodium [cytosol]

385. Clonazepam diffusion extracellular to periplasm (CZPtex)
   Clonazepam [extracellular space] <-> Clonazepam [periplasm]

386. Deaminated Amiodarone Glucuronide (M14) diffusion extracellular to periplasm (DAA_GLCtex)
   Deaminated Amiodarone Glucuronide (M14) [extracellular space] <-> Deaminated Amiodarone Glucuronide (M14) [periplasm]

387. Glucuronate transport in via proton symport Deaminated Amiodarone Glucuronide (M14), periplasmatic (DAA_GLCt2pp)
   Deaminated Amiodarone Glucuronide (M14) [periplasm] + H+ [periplasm] -> Deaminated Amiodarone Glucuronide (M14) [cytosol] + H+ [cytosol]

388. beta-glucuronidase reaction product export Deaminated Amiodarone (M5), periplasmatic (DAAtepp)
   Deaminated Amiodarone (M5) [cytosol] -> Deaminated Amiodarone (M5) [periplasm]

389. Deaminated Amiodarone (M5) diffusion extracellular to periplasm (DAAtex)
   Deaminated Amiodarone (M5) [extracellular space] <-> Deaminated Amiodarone (M5) [periplasm]

390. 2-deoxyadenosine diffusion extracellular to periplasm (DAD_2tex)
   2-deoxyadenosine [extracellular space] <-> 2-deoxyadenosine [periplasm]

391. deoxyadenosine transport in via proton symport reversible, periplasmatic (DADNt2rpp)
   2-deoxyadenosine [periplasm] + H+ [periplasm] <-> 2-deoxyadenosine [cytosol] + H+ [cytosol]

392. Diclofenac Acyl Glucuronide diffusion extracellular to periplasm (DCF_GLCtex)
   Diclofenac Acyl Glucuronide [extracellular space] <-> Diclofenac Acyl Glucuronide [periplasm]

393. Glucuronate transport in via proton symport Diclofenac Acyl Glucuronide, periplasmatic (DCF_GLCt2pp)
   Diclofenac Acyl Glucuronide [periplasm] + H+ [periplasm] -> Diclofenac Acyl Glucuronide [cytosol] + H+ [cytosol]

394. beta-glucuronidase reaction product export Diclofenac, periplasmatic (DCFtepp)
   Diclofenac [cytosol] -> Diclofenac [periplasm]

395. Diclofenac diffusion extracellular to periplasm (DCFtex)
   Diclofenac [extracellular space] <-> Diclofenac [periplasm]

396. Deoxycytidine diffusion extracellular to periplasm (DCYTtex)
   Deoxycytidine [extracellular space] <-> Deoxycytidine [periplasm]

397. deoxycytidine transport in via proton symport reversible, periplasmatic (DCYTt2rpp)
   Deoxycytidine [periplasm] + H+ [periplasm] <-> Deoxycytidine [cytosol] + H+ [cytosol]

398. Di-N-Desethylamiodarone Glucuronide Conjugate (DDEA_Glc)  diffusion extracellular to periplasm (DDEA_GLCtex)
   Di-N-Desethylamiodarone Glucuronide Conjugate (DDEA_Glc) [extracellular space] <-> Di-N-Desethylamiodarone Glucuronide Conjugate (DDEA_Glc) [periplasm]

399. Glucuronate transport in via proton symport Di-N-Desethylamiodarone Glucuronide Conjugate (DDEA_Glc), periplasmatic (DDEA_GLCt2pp)
   Di-N-Desethylamiodarone Glucuronide Conjugate (DDEA_Glc) [periplasm] + H+ [periplasm] -> Di-N-Desethylamiodarone Glucuronide Conjugate (DDEA_Glc) [cytosol] + H+ [cytosol]

400. beta-glucuronidase reaction product export Di-N-Desethylamiodarone (DDEA), periplasmatic (DDEAtepp)
   Di-N-Desethylamiodarone (DDEA) [cytosol] -> Di-N-Desethylamiodarone (DDEA) [periplasm]

401. Di-N-Desethylamiodarone (DDEA)  diffusion extracellular to periplasm (DDEAtex)
   Di-N-Desethylamiodarone (DDEA) [extracellular space] <-> Di-N-Desethylamiodarone (DDEA) [periplasm]

402. Desmethylastemozole Glucuronide diffusion extracellular to periplasm (DES_ASTZL_GLCtex)
   Desmethylastemozole Glucuronide [extracellular space] <-> Desmethylastemozole Glucuronide [periplasm]

403. Glucuronate transport in via proton symport Desmethylastemozole Glucuronide, periplasmatic (DES_ASTZL_GLCt2pp)
   Desmethylastemozole Glucuronide [periplasm] + H+ [periplasm] -> Desmethylastemozole Glucuronide [cytosol] + H+ [cytosol]

404. beta-glucuronidase reaction product export Desmethylastemizole, periplasmatic (DES_ASTZLtepp)
   Desmethylastemizole [cytosol] -> Desmethylastemizole [periplasm]

405. Desmethylastemizole diffusion extracellular to periplasm (DES_ASTZLtex)
   Desmethylastemizole [extracellular space] <-> Desmethylastemizole [periplasm]

406. Gemcitabine diffusion extracellular to periplasm (DFDCYTDtex)
   Gemcitabine [extracellular space] <-> Gemcitabine [periplasm]

407. Cytidine Deaminase (Gemcitabine), periplasmatic (DFDCYTDDepp)
   Gemcitabine + H2O + H+ -> 2,2-Difluorodeoxyuridine + Ammonium  (periplasm)

408. 2,2-Difluorodeoxyuridine diffusion extracellular to periplasm (DFDURItex)
   2,2-Difluorodeoxyuridine [extracellular space] <-> 2,2-Difluorodeoxyuridine [periplasm]

409. Deoxyguanosine diffusion extracellular to periplasm (DGSNtex)
   Deoxyguanosine [extracellular space] <-> Deoxyguanosine [periplasm]

410. deoxyguanosine transport in via proton symport, periplasmatic (DGSNt2pp)
   Deoxyguanosine [periplasm] + H+ [periplasm] -> Deoxyguanosine [cytosol] + H+ [cytosol]

411. 2,3-dihydroxicinnamic acid diffusion extracellular to periplasm (DHCINNMtex)
   2,3-dihydroxicinnamic acid [extracellular space] <-> 2,3-dihydroxicinnamic acid [periplasm]

412. 2,3-dihydroxicinnamic acid transport in via proton symport reversible, periplasmatic (DHCINNMt2rpp)
   2,3-dihydroxicinnamic acid [periplasm] + H+ [periplasm] <-> 2,3-dihydroxicinnamic acid [cytosol] + H+ [cytosol]

413. 3-(2,3-Dihydroxyphenyl)propanoate diffusion extracellular to periplasm (DHPPPNtex)
   3-(2,3-Dihydroxyphenyl)propanoate [extracellular space] <-> 3-(2,3-Dihydroxyphenyl)propanoate [periplasm]

414. 3-(2,3-Dihydroxyphenyl)propanoate transport in via proton symport reversible, periplasmatic (DHPPPNt2rpp)
   3-(2,3-Dihydroxyphenyl)propanoate [periplasm] + H+ [periplasm] <-> 3-(2,3-Dihydroxyphenyl)propanoate [cytosol] + H+ [cytosol]

415. Digoxin 16-Glucuronide diffusion extracellular to periplasm (DIGOXIN_GLCtex)
   Digoxin 16-Glucuronide [extracellular space] <-> Digoxin 16-Glucuronide [periplasm]

416. Glucuronate transport in via proton symport Digoxin 16-Glucuronide, periplasmatic (DIGOXIN_GLCt2pp)
   Digoxin 16-Glucuronide [periplasm] + H+ [periplasm] -> Digoxin 16-Glucuronide [cytosol] + H+ [cytosol]

417. beta-glucuronidase reaction product export Digoxin, periplasmatic (DIGOXINtepp)
   Digoxin [cytosol] -> Digoxin [periplasm]

418. Digoxin diffusion extracellular to periplasm (DIGOXINtex)
   Digoxin [extracellular space] <-> Digoxin [periplasm]

419. Deoxyinosine diffusion extracellular to periplasm (DINtex)
   Deoxyinosine [extracellular space] <-> Deoxyinosine [periplasm]

420. deoxyinosine transport in via proton symport, periplasmatic (DINSt2pp)
   Deoxyinosine [periplasm] + H+ [periplasm] -> Deoxyinosine [cytosol] + H+ [cytosol]

421. Deleobuvir Glucuronide diffusion extracellular to periplasm (DLB_GLCtex)
   Deleobuvir Glucuronide [extracellular space] <-> Deleobuvir Glucuronide [periplasm]

422. Glucuronate transport in via proton symport Deleobuvir Glucuronide, periplasmatic (DLB_GLCt2pp)
   Deleobuvir Glucuronide [periplasm] + H+ [periplasm] -> Deleobuvir Glucuronide [cytosol] + H+ [cytosol]

423. beta-glucuronidase reaction product export Deleobuvir, periplasmatic (DLBtepp)
   Deleobuvir [cytosol] -> Deleobuvir [periplasm]

424. Deleobuvir diffusion extracellular to periplasm (DLBtex)
   Deleobuvir [extracellular space] <-> Deleobuvir [periplasm]

425. Dimethylamine diffusion extracellular to periplasm (DMAtex)
   Dimethylamine [extracellular space] <-> Dimethylamine [periplasm]

426. Dimethylamine transport via proton symport, reversible, periplasmatic (DMAt2rpp)
   Dimethylamine [periplasm] + H+ [periplasm] <-> Dimethylamine [cytosol] + H+ [cytosol]

427. Dimethyl sulfoxide diffusion extracellular to periplasm (DMSOtex)
   Dimethyl sulfoxide [extracellular space] <-> Dimethyl sulfoxide [periplasm]

428. Dimethyl sulfide diffusion extracellular to periplasm (DMStex)
   Dimethyl sulfide [extracellular space] <-> Dimethyl sulfide [periplasm]

429. beta-glucuronidase reaction product export 5-O-Desmethyl Donepezil, periplasmatic (DNPZ_5DEStepp)
   5-O-Desmethyl Donepezil [cytosol] -> 5-O-Desmethyl Donepezil [periplasm]

430. 5-O-Desmethyl Donepezil diffusion extracellular to periplasm (DNPZ_5DEStex)
   5-O-Desmethyl Donepezil [extracellular space] <-> 5-O-Desmethyl Donepezil [periplasm]

431. beta-glucuronidase reaction product export 6-O-Desmethyldonepezil, periplasmatic (DNPZ_6DEStepp)
   6-O-Desmethyldonepezil [cytosol] -> 6-O-Desmethyldonepezil [periplasm]

432. 6-O-Desmethyldonepezil diffusion extracellular to periplasm (DNPZ_6DEStex)
   6-O-Desmethyldonepezil [extracellular space] <-> 6-O-Desmethyldonepezil [periplasm]

433. Donepezil Metabolite M11 diffusion extracellular to periplasm (DNPZ_M11tex)
   Donepezil Metabolite M11 [extracellular space] <-> Donepezil Metabolite M11 [periplasm]

434. Glucuronate transport in via proton symport Donepezil Metabolite M11, periplasmatic (DNPZ_M11t2pp)
   Donepezil Metabolite M11 [periplasm] + H+ [periplasm] -> Donepezil Metabolite M11 [cytosol] + H+ [cytosol]

435. Donepezil Metabolite M12 diffusion extracellular to periplasm (DNPZ_M12tex)
   Donepezil Metabolite M12 [extracellular space] <-> Donepezil Metabolite M12 [periplasm]

436. Glucuronate transport in via proton symport Donepezil Metabolite M12, periplasmatic (DNPZ_M12t2pp)
   Donepezil Metabolite M12 [periplasm] + H+ [periplasm] -> Donepezil Metabolite M12 [cytosol] + H+ [cytosol]

437. Donepezil Metabolite M13 diffusion extracellular to periplasm (DNPZ_M13tex)
   Donepezil Metabolite M13 [extracellular space] <-> Donepezil Metabolite M13 [periplasm]

438. Glucuronate transport in via proton symport Donepezil Metabolite M13, periplasmatic (DNPZ_M13t2pp)
   Donepezil Metabolite M13 [periplasm] + H+ [periplasm] -> Donepezil Metabolite M13 [cytosol] + H+ [cytosol]

439. Donepezil Metabolite M14 diffusion extracellular to periplasm (DNPZ_M14tex)
   Donepezil Metabolite M14 [extracellular space] <-> Donepezil Metabolite M14 [periplasm]

440. Glucuronate transport in via proton symport Donepezil Metabolite M14, periplasmatic (DNPZ_M14t2pp)
   Donepezil Metabolite M14 [periplasm] + H+ [periplasm] -> Donepezil Metabolite M14 [cytosol] + H+ [cytosol]

441. beta-glucuronidase reaction product export Donepezil Metabolite M9, periplasmatic (DNPZ_M9tepp)
   Donepezil Metabolite M9 [cytosol] -> Donepezil Metabolite M9 [periplasm]

442. Donepezil Metabolite M9 diffusion extracellular to periplasm (DNPZ_M9tex)
   Donepezil Metabolite M9 [extracellular space] <-> Donepezil Metabolite M9 [periplasm]

443. Etravarine Dihydroxylated Glucuronide diffusion extracellular to periplasm (DOH_ETR_GLCtex)
   Etravarine Dihydroxylated Glucuronide [extracellular space] <-> Etravarine Dihydroxylated Glucuronide [periplasm]

444. Glucuronate transport in via proton symport Etravarine Dihydroxylated Glucuronide, periplasmatic (DOH_ETR_GLCt2pp)
   Etravarine Dihydroxylated Glucuronide [periplasm] + H+ [periplasm] -> Etravarine Dihydroxylated Glucuronide [cytosol] + H+ [cytosol]

445. beta-glucuronidase reaction product export Etravarine Dihydroxylated (M4  M5  M6), periplasmatic (DOH_ETRtepp)
   Etravarine Dihydroxylated (M4, M5, M6) [cytosol] -> Etravarine Dihydroxylated (M4, M5, M6) [periplasm]

446. Etravarine Dihydroxylated (M4, M5, M6) diffusion extracellular to periplasm (DOH_ETRtex)
   Etravarine Dihydroxylated (M4, M5, M6) [extracellular space] <-> Etravarine Dihydroxylated (M4, M5, M6) [periplasm]

447. Dihydroxyvoriconazole Glucuronide diffusion extracellular to periplasm (DOH_VCZ_GLCtex)
   Dihydroxyvoriconazole Glucuronide [extracellular space] <-> Dihydroxyvoriconazole Glucuronide [periplasm]

448. Glucuronate transport in via proton symport Dihydroxyvoriconazole Glucuronide, periplasmatic (DOH_VCZ_GLCt2pp)
   Dihydroxyvoriconazole Glucuronide [periplasm] + H+ [periplasm] -> Dihydroxyvoriconazole Glucuronide [cytosol] + H+ [cytosol]

449. beta-glucuronidase reaction product export Dihydroxyvoriconazole, periplasmatic (DOH_VCZtepp)
   Dihydroxyvoriconazole [cytosol] -> Dihydroxyvoriconazole [periplasm]

450. Dihydroxyvoriconazole diffusion extracellular to periplasm (DOH_VCZtex)
   Dihydroxyvoriconazole [extracellular space] <-> Dihydroxyvoriconazole [periplasm]

451. 2-deoxy-D-ribose diffusion extracellular to periplasm (DRIBtex)
   2-deoxy-D-ribose [extracellular space] <-> 2-deoxy-D-ribose [periplasm]

452. Deoxyribose transport via ABC system, periplasmatic (DRIBabcpp)
   ATP [cytosol] + 2-deoxy-D-ribose [periplasm] + H2O [cytosol] -> ADP [cytosol] + 2-deoxy-D-ribose [cytosol] + H+ [cytosol] + phosphate [cytosol]

453. Deoxyuridine diffusion extracellular to periplasm (DURItex)
   Deoxyuridine [extracellular space] <-> Deoxyuridine [periplasm]

454. deoxyuridine transport in via proton symport, periplasmatic (DURIt2pp)
   Deoxyuridine [periplasm] + H+ [periplasm] -> Deoxyuridine [cytosol] + H+ [cytosol]

455. Dextrorphan O-Glucuronide diffusion extracellular to periplasm (DXO_GLCtex)
   Dextrorphan O-Glucuronide [extracellular space] <-> Dextrorphan O-Glucuronide [periplasm]

456. Glucuronate transport in via proton symport Dextrorphan O-Glucuronide, periplasmatic (DXO_GLCt2pp)
   Dextrorphan O-Glucuronide [periplasm] + H+ [periplasm] -> Dextrorphan O-Glucuronide [cytosol] + H+ [cytosol]

457. beta-glucuronidase reaction product export Dextrorphan, periplasmatic (DXOtepp)
   Dextrorphan [cytosol] -> Dextrorphan [periplasm]

458. Dextrorphan diffusion extracellular to periplasm (DXOtex)
   Dextrorphan [extracellular space] <-> Dextrorphan [periplasm]

459. Efavirenz Glucuronide diffusion extracellular to periplasm (EFV_GLCtex)
   Efavirenz Glucuronide [extracellular space] <-> Efavirenz Glucuronide [periplasm]

460. Glucuronate transport in via proton symport Efavirenz Glucuronide, periplasmatic (EFV_GLCt2pp)
   Efavirenz Glucuronide [periplasm] + H+ [periplasm] -> Efavirenz Glucuronide [cytosol] + H+ [cytosol]

461. beta-glucuronidase reaction product export Efavirenz, periplasmatic (EFVtepp)
   Efavirenz [cytosol] -> Efavirenz [periplasm]

462. Efavirenz diffusion extracellular to periplasm (EFVtex)
   Efavirenz [extracellular space] <-> Efavirenz [periplasm]

463. Eltrombopag Glucuronide (M2) diffusion extracellular to periplasm (ELTR_GLCtex)
   Eltrombopag Glucuronide (M2) [extracellular space] <-> Eltrombopag Glucuronide (M2) [periplasm]

464. Glucuronate transport in via proton symport Eltrombopag Glucuronide (M2), periplasmatic (ELTR_GLCt2pp)
   Eltrombopag Glucuronide (M2) [periplasm] + H+ [periplasm] -> Eltrombopag Glucuronide (M2) [cytosol] + H+ [cytosol]

465. Eltrombopag M3 (Glucuronide Conjugate) diffusion extracellular to periplasm (ELTR_M3tex)
   Eltrombopag M3 (Glucuronide Conjugate) [extracellular space] <-> Eltrombopag M3 (Glucuronide Conjugate) [periplasm]

466. Glucuronate transport in via proton symport Eltrombopag M3 (Glucuronide Conjugate), periplasmatic (ELTR_M3t2pp)
   Eltrombopag M3 (Glucuronide Conjugate) [periplasm] + H+ [periplasm] -> Eltrombopag M3 (Glucuronide Conjugate) [cytosol] + H+ [cytosol]

467. Eltrombopag M4 (Glucuronide Conjugate) diffusion extracellular to periplasm (ELTR_M4tex)
   Eltrombopag M4 (Glucuronide Conjugate) [extracellular space] <-> Eltrombopag M4 (Glucuronide Conjugate) [periplasm]

468. Glucuronate transport in via proton symport Eltrombopag M4 (Glucuronide Conjugate), periplasmatic (ELTR_M4t2pp)
   Eltrombopag M4 (Glucuronide Conjugate) [periplasm] + H+ [periplasm] -> Eltrombopag M4 (Glucuronide Conjugate) [cytosol] + H+ [cytosol]

469. beta-glucuronidase reaction product export Eltrombopag, periplasmatic (ELTRtepp)
   Eltrombopag [cytosol] -> Eltrombopag [periplasm]

470. Eltrombopag diffusion extracellular to periplasm (ELTRtex)
   Eltrombopag [extracellular space] <-> Eltrombopag [periplasm]

471. 17beta-estradiol 3-glucosiduronic acid diffusion extracellular to periplasm (ESTRADIOLGLCtex)
   17beta-estradiol 3-glucosiduronic acid [extracellular space] <-> 17beta-estradiol 3-glucosiduronic acid [periplasm]

472. Glucuronate transport in via proton symport estradiol-17-glucuronide, periplasmatic (ESTRADIOLGLCt2ipp)
   17beta-estradiol 3-glucosiduronic acid [periplasm] + H+ [periplasm] -> 17beta-estradiol 3-glucosiduronic acid [cytosol] + H+ [cytosol]

473. beta-glucuronidase reaction product export estradiol, periplasmatic (ESTRADIOLtepp)
   Estradiol c [cytosol] -> Estradiol c [periplasm]

474. estradiol diffusion extracellular to periplasm (ESTRADIOLtex)
   Estradiol c [extracellular space] <-> Estradiol c [periplasm]

475. 16-Glucuronide-estriol diffusion extracellular to periplasm (ESTRIOLGLCtex)
   16-Glucuronide-estriol [extracellular space] <-> 16-Glucuronide-estriol [periplasm]

476. Glucuronate transport in via proton symport estriol-16-glucuronide, periplasmatic (ESTRIOLGLCt2pp)
   16-Glucuronide-estriol [periplasm] + H+ [periplasm] -> 16-Glucuronide-estriol [cytosol] + H+ [cytosol]

477. beta-glucuronidase reaction product export estriol, periplasmatic (ESTRIOLtepp)
   Estriol c [cytosol] -> Estriol c [periplasm]

478. estriol diffusion extracellular to periplasm (ESTRIOLtex)
   Estriol c [extracellular space] <-> Estriol c [periplasm]

479. estrone 3-glucosiduronic acid diffusion extracellular to periplasm (ESTRONEGLCtex)
   estrone 3-glucosiduronic acid [extracellular space] <-> estrone 3-glucosiduronic acid [periplasm]

480. Glucuronate transport in via proton symport Estrone-3-glucuronide, periplasmatic (ESTRONEGLCt2pp)
   estrone 3-glucosiduronic acid [periplasm] + H+ [periplasm] -> estrone 3-glucosiduronic acid [cytosol] + H+ [cytosol]

481. estrone diffusion extracellular to periplasm (ESTRONEtex)
   Estrone cytosol [extracellular space] <-> Estrone cytosol [periplasm]

482. beta-glucuronidase reaction product export estrone, periplasmatic (ESTRONEtpp)
   Estrone cytosol [cytosol] -> Estrone cytosol [periplasm]

483. etha[c] diffusion extracellular to periplasm (ETHAtex)
   Ethanolamine [extracellular space] <-> Ethanolamine [periplasm]

484. Ethanolamine transport in via proton symport, periplasmatic (ETHAt2pp)
   Ethanolamine [periplasm] + H+ [periplasm] -> Ethanolamine [cytosol] + H+ [cytosol]

485. ethanesulfonate diffusion extracellular to periplasm (ETHSO3tex)
   ethanesulfonate [extracellular space] <-> ethanesulfonate [periplasm]

486. ethanesulfonate transport via ABC system, periplasmatic (ETHSO3abcpp)
   ATP [cytosol] + ethanesulfonate [periplasm] + H2O [cytosol] -> ADP [cytosol] + ethanesulfonate [cytosol] + H+ [cytosol] + phosphate [cytosol]

487. ethanol diffusion extracellular to periplasm (ETOHtex)
   Ethanol [extracellular space] <-> Ethanol [periplasm]

488. ethanol reversible transport via proton symport, periplasmatic (ETOHt2rpp)
   Ethanol [periplasm] + H+ [periplasm] <-> Ethanol [cytosol] + H+ [cytosol]

489. Ezetimibe Glucuronide diffusion extracellular to periplasm (EZTMB_GLCtex)
   Ezetimibe Glucuronide [extracellular space] <-> Ezetimibe Glucuronide [periplasm]

490. Glucuronate transport in via proton symport Ezetimibe Glucuronide, periplasmatic (EZTMB_GLCt2pp)
   Ezetimibe Glucuronide [periplasm] + H+ [periplasm] -> Ezetimibe Glucuronide [cytosol] + H+ [cytosol]

491. beta-glucuronidase reaction product export Ezetimibe, periplasmatic (EZTMBtepp)
   Ezetimibe [cytosol] -> Ezetimibe [periplasm]

492. Ezetimibe diffusion extracellular to periplasm (EZTMBtex)
   Ezetimibe [extracellular space] <-> Ezetimibe [periplasm]

493. formaldehyde diffusion extracellular to periplasm (FALDtex)
   formaldehyde [extracellular space] <-> formaldehyde [periplasm]

494. Free Diffusion, periplasmatic (r1421pp)
   formaldehyde [periplasm] <-> formaldehyde [cytosol]

495. 5-Fluorocytosine diffusion extracellular to periplasm (FCSNtex)
   5-Fluorocytosine [extracellular space] <-> 5-Fluorocytosine [periplasm]

496. 5-fluorocytosine transport via Faciliated Diffusion, periplasmatic (FCSNtpp)
   5-Fluorocytosine [periplasm] <-> 5-Fluorocytosine [cytosol]

497. Fe2+ diffusion extracellular to periplasm (FE2tex)
   Fe2+ [extracellular space] <-> Fe2+ [periplasm]

498. iron (II) transport via ABC system, periplasmatic (FE2abcpp)
   ATP [cytosol] + Fe2+ [periplasm] + H2O [cytosol] -> ADP [cytosol] + Fe2+ [cytosol] + H+ [cytosol] + phosphate [cytosol]

499. Fe3+ diffusion extracellular to periplasm (FE3tex)
   Fe3+ [extracellular space] <-> Fe3+ [periplasm]

500. iron (III) transport via ABC system, periplasmatic (FE3abcpp), EC 3.6.3.30
   ATP [cytosol] + Fe3+ [periplasm] + H2O [cytosol] -> ADP [cytosol] + Fe3+ [cytosol] + H+ [cytosol] + phosphate [cytosol]

501. iron III transport, periplasmatic (FE3t4pp)
   Fe3+ [periplasm] -> Fe3+ [cytosol]

502. Ferrichrome diffusion extracellular to periplasm (FECRMtex)
   Ferrichrome [extracellular space] <-> Ferrichrome [periplasm]

503. Ferrichrome transport via ABC module, periplasmatic (FECRMabcpp), EC 3.6.3.34
   ATP [cytosol] + Ferrichrome [periplasm] + H2O [cytosol] -> ADP [cytosol] + Ferrichrome [cytosol] + H+ [cytosol] + phosphate [cytosol]

504. Folate secretion, periplasmatic (FOLtepp)
   Folate [cytosol] -> Folate [periplasm]

505. Folate diffusion extracellular to periplasm (FOLtex)
   Folate [extracellular space] <-> Folate [periplasm]

506. Formate diffusion extracellular to periplasm (FORtex)
   Formate [extracellular space] <-> Formate [periplasm]

507. formate transport in via proton symport, periplasmatic (FORt2rpp)
   Formate [periplasm] + H+ [periplasm] <-> Formate [cytosol] + H+ [cytosol]

508. D-Fructuronate diffusion extracellular to periplasm (FRUURtex)
   D-Fructuronate [extracellular space] <-> D-Fructuronate [periplasm]

509. D-fructuronate transport via proton symport, reversible, periplasmatic (FRUURt2rpp)
   D-Fructuronate [periplasm] + H+ [periplasm] <-> D-Fructuronate [cytosol] + H+ [cytosol]

510. D-Fructose diffusion extracellular to periplasm (FRUtex)
   D-Fructose [extracellular space] <-> D-Fructose [periplasm]

511. D-fructose transport via PEP:Pyr PTS, periplasmatic (FRUptspp)
   D-Fructose [periplasm] + Phosphoenolpyruvate [cytosol] -> D-Fructose 1-phosphate [cytosol] + Pyruvate [cytosol]

512. L-Fucose 1-phosphate diffusion extracellular to periplasm (FUC1P_Ltex)
   L-Fucose 1-phosphate [extracellular space] <-> L-Fucose 1-phosphate [periplasm]

513. Fucose 1-phosphate transport via phosphate antiport, periplasmatic (F1PPtpp)
   L-Fucose 1-phosphate [periplasm] + 2 phosphate [cytosol] <-> L-Fucose 1-phosphate [cytosol] + 2 phosphate [periplasm]

514. Fumarate diffusion extracellular to periplasm (FUMtex)
   Fumarate [extracellular space] <-> Fumarate [periplasm]

515. Fumarate transport via proton symport (2 H), periplasmatic (FUMt2_2pp)
   Fumarate [periplasm] + 2 H+ [periplasm] -> Fumarate [cytosol] + 2 H+ [cytosol]

516. Fumarate transport via diffusion, periplasmatic (FUMtpp)
   Fumarate [cytosol] <-> Fumarate [periplasm]

517. fumarate irreversible transport via symport, periplasmatic (FUMt2pp)
   Fumarate [periplasm] + H+ [periplasm] -> Fumarate [cytosol] + H+ [cytosol]

518. fluvstatin-glucuronide diffusion extracellular to periplasm (FVSGLUCtex)
   fluvstatin-glucuronide [extracellular space] <-> fluvstatin-glucuronide [periplasm]

519. Glucuronate transport in via proton symport fluvstatin-glucuronide, periplasmatic (FVSGLUCt2pp)
   fluvstatin-glucuronide [periplasm] + H+ [periplasm] -> fluvstatin-glucuronide [cytosol] + H+ [cytosol]

520. des-isopropyl-dihydro-fluvastatin-tetranor-glucuronide diffusion extracellular to periplasm (FVSTETGLUtex)
   des-isopropyl-dihydro-fluvastatin-tetranor-glucuronide [extracellular space] <-> des-isopropyl-dihydro-fluvastatin-tetranor-glucuronide [periplasm]

521. Glucuronate transport in via proton symport des-isopropyl-dihydro-fluvastatin-tetranor-glucuronide, periplasmatic (FVSTETGLUt2pp)
   des-isopropyl-dihydro-fluvastatin-tetranor-glucuronide [periplasm] + H+ [periplasm] -> des-isopropyl-dihydro-fluvastatin-tetranor-glucuronide [cytosol] + H+ [cytosol]

522. beta-glucuronidase reaction product export des-isopropyl-dihydro-fluvastatin-tetranor, periplasmatic (FVSTETtepp)
   des-isopropyl-dihydro-fluvastatin-tetranor [cytosol] -> des-isopropyl-dihydro-fluvastatin-tetranor [periplasm]

523. des-isopropyl-dihydro-fluvastatin-tetranor diffusion extracellular to periplasm (FVSTETtex)
   des-isopropyl-dihydro-fluvastatin-tetranor [extracellular space] <-> des-isopropyl-dihydro-fluvastatin-tetranor [periplasm]

524. beta-glucuronidase reaction product export fluvastatin, periplasmatic (FVStepp)
   fluvastatin [cytosol] -> fluvastatin [periplasm]

525. fluvastatin diffusion extracellular to periplasm (FVStex)
   fluvastatin [extracellular space] <-> fluvastatin [periplasm]

526. D-Glucose 6-phosphate diffusion extracellular to periplasm (G6Ptex)
   D-Glucose 6-phosphate [extracellular space] <-> D-Glucose 6-phosphate [periplasm]

527. Glucose-6-phosphate transport via phosphate antiport, periplasmatic (G6Pt6_2pp)
   D-Glucose 6-phosphate [periplasm] + 2 phosphate [cytosol] -> D-Glucose 6-phosphate [cytosol] + 2 phosphate [periplasm]

528. D-Galactonate diffusion extracellular to periplasm (GALCTN_Dtex)
   D-Galactonate [extracellular space] <-> D-Galactonate [periplasm]

529. D-galactonate transport via proton symport, reversible, periplasmatic (GALCTNt2rpp)
   D-Galactonate [periplasm] + H+ [periplasm] <-> D-Galactonate [cytosol] + H+ [cytosol]

530. D-Galactarate diffusion extracellular to periplasm (GALCT_Dtex)
   D-Galactarate [extracellular space] <-> D-Galactarate [periplasm]

531. galactarate transport in via proton symport, periplasmatic (GALACtpp)
   D-Galactarate [periplasm] + H+ [periplasm] <-> D-Galactarate [cytosol] + H+ [cytosol]

532. galactitol diffusion extracellular to periplasm (GALTtex)
   galactitol [extracellular space] <-> galactitol [periplasm]

533. Galactitol transport via PEP:Pyr PTS, periplasmatic (GALTptspp)
   galactitol [periplasm] + Phosphoenolpyruvate [cytosol] -> Galactitol 1-phosphate [cytosol] + Pyruvate [cytosol]

534. galacturonate transport in via proton symport, periplasmatic (GALURt2rpp)
   D-Galacturonate [cytosol] + H+ [cytosol] <-> D-Galacturonate [periplasm] + H+ [periplasm]

535. D-Galacturonate diffusion extracellular to periplasm (GALURtex)
   D-Galacturonate [extracellular space] <-> D-Galacturonate [periplasm]

536. D-Galactose diffusion extracellular to periplasm (GALtex)
   D-Galactose [extracellular space] <-> D-Galactose [periplasm]

537. D-galactose transport via ABC system, periplasmatic (GALabcpp), EC 3.6.3.17
   ATP [cytosol] + D-Galactose [periplasm] + H2O [cytosol] -> ADP [cytosol] + D-Galactose [cytosol] + H+ [cytosol] + phosphate [cytosol]

538. Galactose Transport (Uniport), periplasmatic (GALt1rpp)
   D-Galactose [periplasm] <-> D-Galactose [cytosol]

539. D-Galactose Transport via Proton Symport, periplasmatic (GALt2_2ipp)
   D-Galactose [periplasm] + 2 H+ [periplasm] -> D-Galactose [cytosol] + 2 H+ [cytosol]

540. D-Glucosamine diffusion extracellular to periplasm (GAMtex)
   D-Glucosamine [extracellular space] <-> D-Glucosamine [periplasm]

541. D-glucosamine transport via PEP:Pyr PTS, periplasmatic (GAMptspp)
   D-Glucosamine [periplasm] + Phosphoenolpyruvate [cytosol] -> D-Glucosamine 6-phosphate [cytosol] + Pyruvate [cytosol]

542. gamma-butyrobetaine transport, periplasmatic (GBBTNtpp)
   gamma-butyrobetaine [cytosol] -> gamma-butyrobetaine [periplasm]

543. glucuronide-conjugate of 3-methoxy-acetaminophen diffusion extracellular to periplasm (GLC3MEACPtex)
   glucuronide-conjugate of 3-methoxy-acetaminophen [extracellular space] <-> glucuronide-conjugate of 3-methoxy-acetaminophen [periplasm]

544. Glucuronate transport in via proton symport glucuronide-conjugate of 3-methoxy-acetaminophen, periplasmatic (GLC3MEACPt2pp)
   glucuronide-conjugate of 3-methoxy-acetaminophen [periplasm] + H+ [periplasm] -> glucuronide-conjugate of 3-methoxy-acetaminophen [cytosol] + H+ [cytosol]

545. D-gluconate diffusion extracellular to periplasm (GLCNtex)
   D-gluconate [extracellular space] <-> D-gluconate [periplasm]

546. D-gluconate transport via proton symport, reversible, periplasmatic (GLCNt2rpp)
   D-gluconate [periplasm] + H+ [periplasm] <-> D-gluconate [cytosol] + H+ [cytosol]

547. D-glucarate(2-) diffusion extracellular to periplasm (GLCRtex)
   D-glucarate(2-) [extracellular space] <-> D-glucarate(2-) [periplasm]

548. glucarate transport in via proton symport, periplasmatic (GLCRt2pp)
   D-glucarate(2-) [periplasm] + H+ [periplasm] <-> D-glucarate(2-) [cytosol] + H+ [cytosol]

549. D-glucuronate diffusion extracellular to periplasm (GLCURtex)
   D-glucuronate [extracellular space] <-> D-glucuronate [periplasm]

550. glucuronate transport in via proton symport, periplasmatic (GLCURt2rpp)
   D-glucuronate [periplasm] + H+ [periplasm] <-> D-glucuronate [cytosol] + H+ [cytosol]

551. D-glucose diffusion extracellular to periplasm (GLC_Dtex)
   D-glucose [extracellular space] <-> D-glucose [periplasm]

552. D-glucose transport via ABC system, periplasmatic (GLCabcpp), EC 3.6.3.17
   ATP [cytosol] + D-glucose [periplasm] + H2O [cytosol] -> ADP [cytosol] + D-glucose [cytosol] + H+ [cytosol] + phosphate [cytosol]

553. D-glucose transport via PEP:Pyr PTS, periplasmatic (GLCptspp)
   D-glucose [periplasm] + Phosphoenolpyruvate [cytosol] -> D-Glucose 6-phosphate [cytosol] + Pyruvate [cytosol]

554. L-glutamine diffusion extracellular to periplasm (GLN_Ltex)
   L-glutamine [extracellular space] <-> L-glutamine [periplasm]

555. L-glutamine transport via ABC system, periplasmatic (GLNabcpp), EC 3.6.3.21
   ATP [cytosol] + L-glutamine [periplasm] + H2O [cytosol] -> ADP [cytosol] + L-glutamine [cytosol] + H+ [cytosol] + phosphate [cytosol]

556. L-glutamine reversible transport via proton symport, periplasmatic (GLNt2rpp)
   L-glutamine [periplasm] + H+ [periplasm] <-> L-glutamine [cytosol] + H+ [cytosol]

557. Galantamine Glucuronide diffusion extracellular to periplasm (GLTMN_GLCtex)
   Galantamine Glucuronide [extracellular space] <-> Galantamine Glucuronide [periplasm]

558. Glucuronate transport in via proton symport Galantamine Glucuronide, periplasmatic (GLTMN_GLCt2pp)
   Galantamine Glucuronide [periplasm] + H+ [periplasm] -> Galantamine Glucuronide [cytosol] + H+ [cytosol]

559. beta-glucuronidase reaction product export Galantamine, periplasmatic (GLTMNtepp)
   Galantamine [cytosol] -> Galantamine [periplasm]

560. Galantamine diffusion extracellular to periplasm (GLTMNtex)
   Galantamine [extracellular space] <-> Galantamine [periplasm]

561. L-glutamate diffusion extracellular to periplasm (GLU_Ltex)
   L-glutamate [extracellular space] <-> L-glutamate [periplasm]

562. L-glutamate transport via ABC system, periplasmatic (GLUabcpp), EC 3.6.3.21
   ATP [cytosol] + L-glutamate [periplasm] + H2O [cytosol] -> ADP [cytosol] + L-glutamate [cytosol] + H+ [cytosol] + phosphate [cytosol]

563. L-glutamate transport in via proton symport, periplasmatic (GLUt2pp)
   L-glutamate [periplasm] + H+ [periplasm] -> L-glutamate [cytosol] + H+ [cytosol]

564. Major Facilitator (Mfs) Tcdb:2.A.18.6.3, periplasmatic (r1144pp)
   L-glutamate [periplasm] + Sodium [periplasm] -> L-glutamate [cytosol] + Sodium [cytosol]

565. Glycyl-L-asparagine diffusion extracellular to periplasm (GLYASNtex)
   Glycyl-L-asparagine [extracellular space] <-> Glycyl-L-asparagine [periplasm]

566. Glycyl-L-asparagine transport via ABC system, periplasmatic (GLYASNabcpp)
   ATP [cytosol] + Glycyl-L-asparagine [periplasm] + H2O [cytosol] -> ADP [cytosol] + Glycyl-L-asparagine [cytosol] + H+ [cytosol] + phosphate [cytosol]

567. Glycyl-L-aspartate diffusion extracellular to periplasm (GLYASPtex)
   Glycyl-L-aspartate [extracellular space] <-> Glycyl-L-aspartate [periplasm]